A KEGG organism pathway
Organism: Mycobacterium leprae Br4923 (Prokaryotes > Bacteria > Actinomycetota > Mycobacterium)
Derived from the reference map by orthology, which does not show that the pathway is active here.
Only part of this genome's gene assignments is listed here.

Reaction sequence 1
Step 1: L-Glutamyl-tRNA(Glu) => (S)-4-Amino-5-oxopentanoate. L-Glutamyl-tRNA(Glu) + NADPH + H+ <=> (S)-4-Amino-5-oxopentanoate + tRNA(Glu) + NADP+ (R04109, EC 1.2.1.70). Catalysed by glutamyl-tRNA reductase: hemA (MLBr02422).
Step 2: (S)-4-Amino-5-oxopentanoate => 5-Aminolevulinate. 5-Aminolevulinate <=> (S)-4-Amino-5-oxopentanoate (R02272, EC 5.4.3.8). Catalysed by glutamate-1-semialdehyde 2,1-aminomutase: hemL (MLBr02414).
Step 3: 5-Aminolevulinate => Porphobilinogen. 2 5-Aminolevulinate <=> Porphobilinogen + 2 H2O (R00036, EC 4.2.1.24). Catalysed by porphobilinogen synthase: hemB (MLBr02419).
Step 4: Porphobilinogen => Hydroxymethylbilane. 4 Porphobilinogen + H2O <=> Hydroxymethylbilane + 4 Ammonia (R00084, EC 2.5.1.61). Catalysed by hydroxymethylbilane synthase: hemC (MLBr02421).
Step 5: Hydroxymethylbilane => Uroporphyrinogen III. Hydroxymethylbilane <=> Uroporphyrinogen III + H2O (R03165, EC 4.2.1.75). Catalysed by uroporphyrinogen III methyltransferase / synthase: hemD (MLBr02420).
Step 6: Uroporphyrinogen III => Coproporphyrinogen III. Uroporphyrinogen III <=> Coproporphyrinogen III + 4 CO2 (R03197, EC 4.1.1.37). Catalysed by uroporphyrinogen decarboxylase: hemE (MLBr01043).
Step 7: Coproporphyrinogen III => Coproporphyrin III. Coproporphyrinogen III + 3 Oxygen <=> Coproporphyrin III + 3 Hydrogen peroxide (R04178, EC 1.3.3.15). Catalysed by protoporphyrinogen/coproporphyrinogen III oxidase: hemY (MLBr01044).
Step 8: Coproporphyrin III => Fe-coproporphyrin III. Fe-coproporphyrin III + 2 H+ <=> Coproporphyrin III + Fe2+ (R11329, EC 4.99.1.9). Catalysed by protoporphyrin/coproporphyrin ferrochelatase: hemZ (MLBr01805).
Step 9: Fe-coproporphyrin III => Heme. Fe-coproporphyrin III + 2 Hydrogen peroxide <=> Heme + 2 CO2 + 4 H2O (R11522, EC 1.3.98.5). Catalysed by hydrogen peroxide-dependent heme synthase: MLBr01045.

Reaction sequence 2 (genes listed for only part of it)
Step 1: L-Glutamate => L-Glutamyl-tRNA(Glu). tRNA(Glu) + L-Glutamate + ATP <=> L-Glutamyl-tRNA(Glu) + Diphosphate + AMP (R05578, EC 6.1.1.17). Catalysed by glutamyl-tRNA synthetase: gltS (MLBr01688).
Step 2: L-Glutamyl-tRNA(Glu) => (S)-4-Amino-5-oxopentanoate. Reaction R04109 (hemA), as in step 1 of reaction sequence 1.
Step 3: (S)-4-Amino-5-oxopentanoate => 5-Aminolevulinate. Reaction R02272 (hemL), as in step 2 of reaction sequence 1.
Step 4: 5-Aminolevulinate => Porphobilinogen. Reaction R00036 (hemB), as in step 3 of reaction sequence 1.
Step 5: Porphobilinogen => Hydroxymethylbilane. Reaction R00084 (hemC), as in step 4 of reaction sequence 1.
Step 6: Hydroxymethylbilane => Uroporphyrinogen III. Reaction R03165 (hemD), as in step 5 of reaction sequence 1.
Step 7: Uroporphyrinogen III => Coproporphyrinogen III. Reaction R03197 (hemE), as in step 6 of reaction sequence 1.
Step 8: Coproporphyrinogen III => Protoporphyrinogen IX. Reaction R03220 or R06895.
Step 9: Protoporphyrinogen IX => Protoporphyrin. Protoporphyrinogen IX + 3 Oxygen <=> Protoporphyrin + 3 Hydrogen peroxide (R03222, EC 1.3.3.4). Catalysed by protoporphyrinogen/coproporphyrinogen III oxidase: hemY.
Step 10: Protoporphyrin => Heme. Protoporphyrin + Fe2+ <=> Heme + 2 H+ (R00310, EC 4.98.1.1). Catalysed by protoporphyrin/coproporphyrin ferrochelatase: hemZ.

Further reactions
Uroporphyrinogen III => Precorrin 2. 2 S-Adenosyl-L-methionine + Uroporphyrinogen III <=> 2 S-Adenosyl-L-homocysteine + Precorrin 2 (R03194, EC 2.1.1.107). Catalysed by uroporphyrinogen III methyltransferase / synthase: hemD.
Cob(II)yrinate a,c diamide => Adenosyl cobyrinate a,c diamide. 2 ATP + 2 Cob(II)yrinate a,c diamide + [Reduced NADPH---hemoprotein reductase] <=> 2 Triphosphate + 2 Adenosyl cobyrinate a,c diamide + [Oxidized NADPH---hemoprotein reductase] (R12184, EC 2.5.1.17). Catalysed by cob(I)alamin adenosyltransferase: MLBr01149.
Dimethylbenzimidazole => N1-(5-Phospho-alpha-D-ribosyl)-5,6-dimethylbenzimidazole. Nicotinate D-ribonucleotide + Dimethylbenzimidazole <=> Nicotinate + N1-(5-Phospho-alpha-D-ribosyl)-5,6-dimethylbenzimidazole + H+ (R04148, EC 2.4.2.21). Catalysed by nicotinate-nucleotide--dimethylbenzimidazole phosphoribosyltransferase: cobT (MLBr00868).
N1-(5-Phospho-alpha-D-ribosyl)-5,6-dimethylbenzimidazole => alpha-Ribazole. N1-(5-Phospho-alpha-D-ribosyl)-5,6-dimethylbenzimidazole + H2O <=> alpha-Ribazole + Orthophosphate (R04594, EC 3.1.3.73). Catalysed by ribonuclease H / adenosylcobalamin/alpha-ribazole phosphatase: MLBr01637.
Cob(I)yrinate a,c diamide => Adenosyl cobyrinate a,c diamide. Cob(I)yrinate a,c diamide + ATP <=> Adenosyl cobyrinate a,c diamide + Triphosphate (R05220, EC 2.5.1.17). Catalysed by cob(I)alamin adenosyltransferase: MLBr01149.
Uroporphyrinogen I => Coproporphyrinogen I. Uroporphyrinogen I <=> Coproporphyrinogen I + 4 CO2 (R04972, EC 4.1.1.37). Catalysed by uroporphyrinogen decarboxylase: hemE.
Fe2+ => Fe3+. Oxygen + 4 Fe2+ + 4 H+ <=> 4 Fe3+ + 2 H2O (R00078, EC 1.16.3.1). Catalysed by bacterioferritin: bfrA (MLBr02038).
Heme => Heme O. Heme + H2O + trans,trans-Farnesyl diphosphate <=> Heme O + Diphosphate (R07411, EC 2.5.1.141). Catalysed by heme o synthase: ctaB (MLBr00584).
Heme O => Heme A. Heme O + H2O + 2 Acceptor <=> Heme A + 2 Reduced acceptor (R07412, EC 1.17.99.9). Catalysed by heme a synthase: MLBr00587.
Cob(I)alamin => Cobamide coenzyme. ATP + Cob(I)alamin <=> Triphosphate + Cobamide coenzyme (R01492, EC 2.5.1.17). Catalysed by cob(I)alamin adenosyltransferase: MLBr01149.
Cobinamide => Adenosyl cobinamide. ATP + Cobinamide <=> Triphosphate + Adenosyl cobinamide (R07268, EC 2.5.1.17). Catalysed by cob(I)alamin adenosyltransferase: MLBr01149.

This pathway is Porphyrin metabolism - Mycobacterium leprae Br4923.
KEGG pathway mlb00860
Class: Metabolism > Metabolism of cofactors and vitamins

Porphyrins are a group of chemical compounds with the backbone ring structure consisting of four linked pyrrole units. Metal complexes of porphyrins, as well as those of corrinoids with the one-carbon shorter ring structure, play important biological roles. They include iron-containing heme, magnesium-containing chlorophyll, nickel-containing coenzyme F430 and cobalt-containing cobamide (such as vitamin B12 coenzyme) as shown in this map.

Modules complete in this genome
Heme biosynthesis, bacteria, glutamyl-tRNA => coproporphyrin III => heme (M00926)
